model_alt (HerbertYao/algal-pcFBA): Transport, mitochondria
Organism: Chlamydomonas reinhardtii
129 reactions and 66 genes.

1. reduced glutathione transport via diffusion, mitchondria
   Reduced glutathione [cytosol] ⇌ Reduced glutathione [mitochondria]

2. 1-Aminocyclopropane-1-carboxylate transport, mitochondria
   1-Aminocyclopropane-1-carboxylate [cytosol] ⇌ 1-Aminocyclopropane-1-carboxylate [mitochondria]

3. 2,3-Dihydroxy-3-methylbutanoate transport, mitochondria
   (R)-2,3-Dihydroxy-3-methylbutanoate [cytosol] ⇌ (R)-2,3-Dihydroxy-3-methylbutanoate [mitochondria]

4. 2-Dehydropantoate transport, mitochondria
   2-Dehydropantoate [cytosol] ⇌ 2-Dehydropantoate [mitochondria]

5. glycerate transport, mitochondria
   D-Glycerate 2-phosphate [cytosol] ⇌ D-Glycerate 2-phosphate [mitochondria]

6. 3-(4-hydroxyphenyl)pyruvate mitochondrial transport via proton symport
   3-(4-Hydroxyphenyl)pyruvate [cytosol] + H+ [cytosol] ⇌ 3-(4-Hydroxyphenyl)pyruvate [mitochondria] + H+ [mitochondria]

7. 3-Methyl-2-oxopentanoate transport, diffusion, mitochondria
   (S)-3-Methyl-2-oxopentanoate [cytosol] ⇌ (S)-3-Methyl-2-oxopentanoate [mitochondria]

8. 4-aminobutanoate transport via diffusion, mitochondria
   4-Aminobutanoate [cytosol] ⇌ 4-Aminobutanoate [mitochondria]

9. 4-Methyl-2-oxopentanoate transport via diffusion, mitochondria
   4-Methyl-2-oxopentanoate [cytosol] ⇌ 4-Methyl-2-oxopentanoate [mitochondria]

10. 5-Formyltetrahydrofolate uptake carrier, mitochondria
   5-Formyltetrahydrofolate [cytosol] + H+ [cytosol] + 4.2735 enzyme_5FTHFtm [cytosol] ⇌ 5-Formyltetrahydrofolate [mitochondria] + H+ [mitochondria] + 4.2735 enzyme_5FTHFtm_rev [cytosol]
   Genes: Cre01.g007737.t1.1

11. 5-Methylthioadenosine transport via diffusion, mitochondria
   5-Methylthioadenosine [cytosol] ⇌ 5-Methylthioadenosine [mitochondria]

12. Acetoacetate transport via diffusion, mitochondria
   Acetoacetate [cytosol] ⇌ Acetoacetate [mitochondria]

13. Acetyl-CoA:CoA antiporter, mitochondrial
   Acetyl-CoA [cytosol] + CoA [mitochondria] + 4.2735 enzyme_ACCOAtm [cytosol] ⇌ Acetyl-CoA [mitochondria] + CoA [cytosol] + 4.2735 enzyme_ACCOAtm_rev [cytosol]
   Genes: Cre07.g339554.t1.2

14. acetate transport, mitochondrial
   Acetate [cytosol] ⇌ Acetate [mitochondria]

15. Equilibrative nucleoside transporter, mitochondrial
   Adenosine [cytosol] + 4.2735 enzyme_ADNtm [cytosol] ⇌ Adenosine [mitochondria] + 4.2735 enzyme_ADNtm_rev [cytosol]
   Genes: Cre16.g690319.t1.1

16. beta-alanine transport, mitochondria
   beta-Alanine [cytosol] ⇌ beta-Alanine [mitochondria]

17. Neutral amino acid transporter (ala-L), mitochondrial
   L-Alanine [cytosol] + Sodium [cytosol] + 4.2735 enzyme_ALANA1tm [cytosol] ⇌ L-Alanine [mitochondria] + Sodium [mitochondria] + 4.2735 enzyme_ALANA1tm_rev [cytosol]
   Genes: Cre02.g112000.t1.1

18. Amino acid transporter (ala-L), mitochondrial
   L-Alanine [cytosol] + H+ [cytosol] + 4.2735 enzyme_ALAtm [cytosol] ⇌ L-Alanine [mitochondria] + H+ [mitochondria] + 4.2735 enzyme_ALAtm_rev [cytosol]
   Genes: Cre01.g041050.t1.1 or Cre07.g329050.t1.2

19. Allantoin permease, mitochondrial
   Allantoin [cytosol] + H+ [cytosol] + 4.2735 enzyme_ALLTNtm [cytosol] ⇌ Allantoin [mitochondria] + 2 H+ [mitochondria] + 4.2735 enzyme_ALLTNtm_rev [cytosol]
   Genes: Cre09.g389356.t1.1

20. allantoate transport via diffusion, mitochondria
   Allantoate [cytosol] ⇌ Allantoate [mitochondria]

21. S-Adenosylmethioninamine transport via diffusion, mitochondria
   S-Adenosylmethioninamine [cytosol] ⇌ S-Adenosylmethioninamine [mitochondria]

22. S-Adenosyl-L-methionine reversible transport, mitochondrial
   S-Adenosyl-L-homocysteine [cytosol] + S-Adenosyl-L-methionine [mitochondria] + 4.2735 enzyme_AMETt2m [cytosol] ⇌ S-Adenosyl-L-homocysteine [mitochondria] + S-Adenosyl-L-methionine [cytosol] + 4.2735 enzyme_AMETt2m_rev [cytosol]
   Genes: Cre06.g286250.t1.2

23. Asparagine/Na+ symporter, mitochondrial
   L-Asparagine [cytosol] + Sodium [cytosol] + 4.2735 enzyme_ASNNA1tm [cytosol] ⇌ L-Asparagine [mitochondria] + H+ [mitochondria] + Sodium [mitochondria] + 4.2735 enzyme_ASNNA1tm_rev [cytosol]
   Genes: Cre02.g112000.t1.1

24. Asparagine/H+ symporter, mitochondrial
   L-Asparagine [cytosol] + H+ [cytosol] + 4.2735 enzyme_ASNtm [cytosol] ⇌ L-Asparagine [mitochondria] + 2 H+ [mitochondria] + 4.2735 enzyme_ASNtm_rev [cytosol]
   Genes: Cre13.g572200.t1.2

25. Aspartate:Na+ symporter, mitochondrial
   L-Aspartate [cytosol] + Sodium [cytosol] + 4.2735 enzyme_ASPNA1tm [cytosol] ⇌ L-Aspartate [mitochondria] + Sodium [mitochondria] + 4.2735 enzyme_ASPNA1tm_rev [cytosol]
   Genes: Cre10.g456400.t1.1

26. Amino acid transporter (asp-L), mitochondrial
   L-Aspartate [cytosol] + H+ [cytosol] + 4.2735 enzyme_ASPtm [cytosol] ⇌ L-Aspartate [mitochondria] + H+ [mitochondria] + 4.2735 enzyme_ASPtm_rev [cytosol]
   Genes: Cre06.g264450.t1.2

27. citrulline transport via diffusion, mitochondria
   L-Citrulline [cytosol] ⇌ L-Citrulline [mitochondria]

28. CO2 transport, mitochondrial
   CO2 [cytosol] ⇌ CO2 [mitochondria]

29. CoA transporter
   CoA [cytosol] ⇌ CoA [mitochondria]

30. Deoxynucleotide carrier (datp), mitochondrial
   dADP [cytosol] + dATP [mitochondria] + 4.2735 enzyme_DATPtm [cytosol] ⇌ dADP [mitochondria] + dATP [cytosol] + 4.2735 enzyme_DATPtm_rev [cytosol]
   Genes: Cre03.g200543.t1.1

31. Deoxynucleotide carrier (dctp), mitochondrial
   dCDP [cytosol] + dCTP [mitochondria] + 4.2735 enzyme_DCTPtm [cytosol] ⇌ dCDP [mitochondria] + dCTP [cytosol] + 4.2735 enzyme_DCTPtm_rev [cytosol]
   Genes: Cre03.g200543.t1.1

32. Deoxynucleotide carrier (dgtp), mitochondrial
   dGDP [cytosol] + dGTP [mitochondria] + 4.2735 enzyme_DGTPtm [cytosol] ⇌ dGDP [mitochondria] + dGTP [cytosol] + H+ [mitochondria] + 4.2735 enzyme_DGTPtm_rev [cytosol]
   Genes: Cre03.g200543.t1.1

33. (S)-Dihydroorotate transport via diffusion, mitochondria
   (S)-Dihydroorotate [cytosol] ⇌ (S)-Dihydroorotate [mitochondria] + H+ [mitochondria]

34. D-lactate transport, mitochondrial
   H+ [cytosol] + D-Lactate [cytosol] ⇌ H+ [mitochondria] + D-Lactate [mitochondria]

35. Deoxynucleotide carrier (dttp), mitochondrial
   dTDP [cytosol] + dTTP [mitochondria] + 4.2735 enzyme_DTTPtm [cytosol] ⇌ dTDP [mitochondria] + dTTP [cytosol] + 4.2735 enzyme_DTTPtm_rev [cytosol]
   Genes: Cre03.g200543.t1.1

36. ethanol transport to mitochondria (diffusion)
   Ethanol [cytosol] ⇌ Ethanol [mitochondria]

37. butanoyl-CoA transport (mitochondria)
   Butanoyl-CoA [cytosol] ⇌ Butanoyl-CoA [mitochondria]

38. FADH2 transport, mitochondria
   FADH2 [cytosol] ⇌ FADH2 [mitochondria]

39. FAD transport by free diffusion, mitochondria
   FAD [cytosol] ⇌ FAD [mitochondria]

40. farnesyl pyrophosphate transport, mitochondria
   trans,trans-Farnesyl diphosphate [cytosol] ⇌ trans,trans-Farnesyl diphosphate [mitochondria]

41. glycolate transport, mitochondria
   Glycolate [cytosol] ⇌ Glycolate [mitochondria]

42. Neutral amino acid transporter (gly), mitochondrial
   Glycine [cytosol] + Sodium [cytosol] + 4.2735 enzyme_GLYNA1tm [cytosol] ⇌ Glycine [mitochondria] + Sodium [mitochondria] + 4.2735 enzyme_GLYNA1tm_rev [cytosol]
   Genes: Cre02.g112000.t1.1

43. Amino acid transporter (gly), mitochondrial
   Glycine [cytosol] + H+ [cytosol] + 4.2735 enzyme_GLYtm [cytosol] ⇌ Glycine [mitochondria] + H+ [mitochondria] + 4.2735 enzyme_GLYtm_rev [cytosol]
   Genes: Cre01.g041050.t1.1 or Cre07.g329050.t1.2

44. GMP transport, mitochondria
   GMP [cytosol] ⇌ GMP [mitochondria] + H+ [mitochondria]

45. hydrogen peroxide transport via diffusion, mitochondria
   Hydrogen peroxide [cytosol] ⇌ Hydrogen peroxide [mitochondria]

46. H2O transport, mitochondrial
   H2O [cytosol] + 4.2735 enzyme_H2Otm [cytosol] ⇌ H2O [mitochondria] + 4.2735 enzyme_H2Otm_rev [cytosol]
   Genes: Cre12.g549300.t1.2 or Cre17.g711250.t1.2

47. hydrogen transport, mitochondria
   H2 [cytosol] ⇌ H2 [mitochondria]

48. homocysteine transport, mitochondria
   L-Homocysteine [cytosol] ⇌ L-Homocysteine [mitochondria]

49. Hydroxymethylglutaryl-CoA reversible mitochondrial transport
   Hydroxymethylglutaryl-CoA [cytosol] ⇌ Hydroxymethylglutaryl-CoA [mitochondria]

50. Vacuolar amino acid transporter (ile-L), mitochondrial
   H+ [cytosol] + L-Isoleucine [cytosol] + 4.2735 enzyme_ILEtm [cytosol] ⇌ H+ [mitochondria] + L-Isoleucine [mitochondria] + 4.2735 enzyme_ILEtm_rev [cytosol]
   Genes: Cre13.g572200.t1.2

51. Vacuolar amino acid transporter (leu-L), mitochondrial
   H+ [cytosol] + L-Leucine [cytosol] + 4.2735 enzyme_LEUtm [cytosol] ⇌ H+ [mitochondria] + L-Leucine [mitochondria] + 4.2735 enzyme_LEUtm_rev [cytosol]
   Genes: Cre13.g572200.t1.2

52. 5,10-Methenyltetrahydrofolate uptake carrier, mitochondria
   H+ [cytosol] + 5,10-Methenyltetrahydrofolate [cytosol] + 4.2735 enzyme_METHFtm [cytosol] ⇌ H+ [mitochondria] + 5,10-Methenyltetrahydrofolate [mitochondria] + 4.2735 enzyme_METHFtm_rev [cytosol]
   Genes: Cre01.g007737.t1.1

53. methionine transport, mitochondria
   L-Methionine [cytosol] ⇌ L-Methionine [mitochondria]

54. 5,10-Methylenetetrahydrofolate uptake carrier, mitochondria
   H+ [cytosol] + 5,10-Methylenetetrahydrofolate [cytosol] + 4.2735 enzyme_MLTHFtm [cytosol] ⇌ H+ [mitochondria] + 5,10-Methylenetetrahydrofolate [mitochondria] + 4.2735 enzyme_MLTHFtm_rev [cytosol]
   Genes: Cre01.g007737.t1.1

55. Na+/H+ antiporter, mitochondrial
   H+ [mitochondria] + Sodium [cytosol] + 4.2735 enzyme_NA1Htm [cytosol] ⇌ H+ [cytosol] + Sodium [mitochondria] + 4.2735 enzyme_NA1Htm_rev [cytosol]
   Genes: Cre16.g671250.t1.2 or Cre09.g395288.t1.1

56. Voltage-sensitive Na+ channel, mitochondrial
   Sodium [cytosol] + 4.2735 enzyme_NA1tm [cytosol] ⇌ Sodium [mitochondria] + 4.2735 enzyme_NA1tm_rev [cytosol]
   Genes: Cre16.g665100.t1.1

57. nad transport, mitochondrial
   NAD+ [cytosol] ⇌ NAD+ [mitochondria]

58. ammonia transport, mitochondria
   H+ [cytosol] + Ammonium [cytosol] + 4.2735 enzyme_NH4tm [cytosol] ⇌ H+ [mitochondria] + Ammonium [mitochondria] + 4.2735 enzyme_NH4tm_rev [cytosol]
   Genes: Cre13.g569850.t1.2 or Cre02.g111050.t1.1 or Cre03.g159254.t1.2 or Cre07.g355650.t1.1 or Cre09.g400750.t1.2 or Cre14.g629920.t1.1 or Cre06.g293051.t1.1 or Cre12.g531000.t1.2

59. O2 transport (diffusion)
   O2 [cytosol] ⇌ O2 [mitochondria]

60. Dicarboxylate/tricarboxylate carrier (oaa:icit), mitochondrial
   Isocitrate [mitochondria] + Oxaloacetate [cytosol] + 4.2735 enzyme_OAAICITtm [cytosol] ⇌ Isocitrate [cytosol] + Oxaloacetate [mitochondria] + 4.2735 enzyme_OAAICITtm_rev [cytosol]
   Genes: Cre16.g672650.t1.2

61. Dicarboxylate/tricarboxylate carrier (akg:icit), mitochondrial
   2-Oxoglutarate [cytosol] + Isocitrate [mitochondria] + 4.2735 enzyme_AKGICITtm [cytosol] ⇌ 2-Oxoglutarate [mitochondria] + Isocitrate [cytosol] + 4.2735 enzyme_AKGICITtm_rev [cytosol]
   Genes: Cre16.g672650.t1.2

62. 2-oxoglutarate transport to mitochondriat by sodium-ion symport
   2-Oxoglutarate [cytosol] + Sodium [cytosol] ⇌ 2-Oxoglutarate [mitochondria] + Sodium [mitochondria]

63. Dicarboxylate/tricarboxylate carrier (akg:cit), mitochondrial
   2-Oxoglutarate [cytosol] + Citrate [mitochondria] + 4.2735 enzyme_AKGCITtm [cytosol] ⇌ 2-Oxoglutarate [mitochondria] + Citrate [cytosol] + 4.2735 enzyme_AKGCITtm_rev [cytosol]
   Genes: Cre16.g672650.t1.2

64. Dicarboxylate/tricarboxylate carrier (mal:akg), mitochondrial
   2-Oxoglutarate [mitochondria] + L-Malate [cytosol] + 4.2735 enzyme_MALAKGtm [cytosol] ⇌ 2-Oxoglutarate [cytosol] + L-Malate [mitochondria] + 4.2735 enzyme_MALAKGtm_rev [cytosol]
   Genes: Cre16.g672650.t1.2

65. Dicarboxylate/tricarboxylate carrier (oaa:akg), mitochondrial
   2-Oxoglutarate [mitochondria] + Oxaloacetate [cytosol] + 4.2735 enzyme_OAAAKGtm [cytosol] ⇌ 2-Oxoglutarate [cytosol] + Oxaloacetate [mitochondria] + 4.2735 enzyme_OAAAKGtm_rev [cytosol]
   Genes: Cre16.g672650.t1.2

66. Dicarboxylate/tricarboxylate carrier (mal:oaa), mitochondrial
   L-Malate [mitochondria] + Oxaloacetate [cytosol] + 4.2735 enzyme_MALOAAtm [cytosol] ⇌ L-Malate [cytosol] + Oxaloacetate [mitochondria] + 4.2735 enzyme_MALOAAtm_rev [cytosol]
   Genes: Cre16.g672650.t1.2

67. dicarboxylate transport, mitochondrial
   L-Malate [cytosol] + Succinate [mitochondria] ⇌ L-Malate [mitochondria] + Succinate [cytosol]

68. L-malate transport to mitochondria by sodium-ion symport
   L-Malate [cytosol] + Sodium [cytosol] ⇌ L-Malate [mitochondria] + Sodium [mitochondria]

69. Dicarboxylate/tricarboxylate carrier (mal:cit), mitochondrial
   Citrate [mitochondria] + L-Malate [cytosol] + 4.2735 enzyme_MALCITtm [cytosol] ⇌ Citrate [cytosol] + L-Malate [mitochondria] + 4.2735 enzyme_MALCITtm_rev [cytosol]
   Genes: Cre16.g672650.t1.2

70. Dicarboxylate/tricarboxylate carrier (cit:icit), mitochondrial
   Citrate [cytosol] + Isocitrate [mitochondria] + 4.2735 enzyme_CITICITtm [cytosol] ⇌ Citrate [mitochondria] + Isocitrate [cytosol] + 4.2735 enzyme_CITICITtm_rev [cytosol]
   Genes: Cre16.g672650.t1.2

71. Dicarboxylate/tricarboxylate carrier (oaa:cit), mitochondrial
   Citrate [mitochondria] + Oxaloacetate [cytosol] + 4.2735 enzyme_OAACITtm [cytosol] ⇌ Citrate [cytosol] + Oxaloacetate [mitochondria] + 4.2735 enzyme_OAACITtm_rev [cytosol]
   Genes: Cre16.g672650.t1.2

72. Dicarboxylate/tricarboxylate carrier (mal:icit), mitochondrial
   Isocitrate [mitochondria] + L-Malate [cytosol] + 4.2735 enzyme_MALICITtm [cytosol] ⇌ Isocitrate [cytosol] + L-Malate [mitochondria] + 4.2735 enzyme_MALICITtm_rev [cytosol]
   Genes: Cre16.g672650.t1.2

73. Succinate/fumarate antiporter, mitochondrial
   Fumarate [mitochondria] + Succinate [cytosol] + 4.2735 enzyme_SUCFUMtmr [cytosol] ⇌ Fumarate [cytosol] + Succinate [mitochondria] + 4.2735 enzyme_SUCFUMtmr_rev [cytosol]
   Genes: Cre06.g260200.t1.2

74. protoheme transport (mitochondria)
   Protoheme [cytosol] ⇌ Protoheme [mitochondria]

75. Phosphate carrier, mitochondrial
   Phosphate [cytosol] + 4.2735 enzyme_PIcm [cytosol] ⇌ Phosphate [mitochondria] + 4.2735 enzyme_PIcm_rev [cytosol]
   Genes: Cre03.g172300.t1.2

76. Pi:Na+ symporter, mitochondrial
   Sodium [cytosol] + Phosphate [cytosol] + 4.2735 enzyme_PINA1tm [cytosol] ⇌ Sodium [mitochondria] + Phosphate [mitochondria] + 4.2735 enzyme_PINA1tm_rev [cytosol]
   Genes: Cre16.g676757.t1.1 or Cre12.g489400.t1.2 or Cre12.g491600.t1.1 or Cre02.g144650.t1.2 or Cre02.g144750.t1.1 or Cre07.g325740.t1.1 or Cre07.g325741.t1.1 or Cre02.g144700.t1.2

77. phosphate transport, mitochondrial
   H+ [cytosol] + Phosphate [cytosol] + 4.2735 enzyme_PItm [cytosol] ⇌ H+ [mitochondria] + Phosphate [mitochondria] + 4.2735 enzyme_PItm_rev [cytosol]
   Genes: Cre16.g686750.t1.2 or Cre16.g686850.t1.2 or Cre02.g075050.t1.2

78. palmitoyl-CoA transport (mitochondria)
   Palmitoyl-CoA (n-C16:0CoA) [mitochondria] ⇌ Palmitoyl-CoA (n-C16:0CoA) [cytosol]

79. pantothentate transport, mitochondria
   (R)-Pantothenate [cytosol] ⇌ (R)-Pantothenate [mitochondria]

80. propanoate transport, mitochondria
   Propionate (n-C3:0) [cytosol] ⇌ Propionate (n-C3:0) [mitochondria]

81. propanoyl-CoA transport, mitochondria
   Propanoyl-CoA [cytosol] ⇌ Propanoyl-CoA [mitochondria]

82. Proline/Na+ symporter, mitochondrial
   Sodium [cytosol] + L-Proline [cytosol] + 4.2735 enzyme_PRONA1tm [cytosol] ⇌ Sodium [mitochondria] + L-Proline [mitochondria] + 4.2735 enzyme_PRONA1tm_rev [cytosol]
   Genes: Cre02.g112000.t1.1 or Cre06.g273200.t1.1

83. Proline/H+ symporter, mitochondrial
   H+ [cytosol] + L-Proline [cytosol] + 4.2735 enzyme_PROtm [cytosol] ⇌ H+ [mitochondria] + L-Proline [mitochondria] + 4.2735 enzyme_PROtm_rev [cytosol]
   Genes: Cre02.g112000.t1.1 or Cre06.g273200.t1.1

84. pyruvate transport by free diffusion, mitochondrial
   Pyruvate [cytosol] ⇌ Pyruvate [mitochondria]

85. Selenite transport via diffusion, mitochondria
   Selenite [cytosol] ⇌ Selenite [mitochondria]

86. Neutral amino acid transporter (ser-L), mitochondrial
   Sodium [cytosol] + L-Serine [cytosol] + 4.2735 enzyme_SERNA1tm [cytosol] ⇌ Sodium [mitochondria] + L-Serine [mitochondria] + 4.2735 enzyme_SERNA1tm_rev [cytosol]
   Genes: Cre02.g112000.t1.1

87. Amino acid transporter (ser-L), mitochondrial
   H+ [cytosol] + L-Serine [cytosol] + 4.2735 enzyme_SERtm [cytosol] ⇌ H+ [mitochondria] + L-Serine [mitochondria] + 4.2735 enzyme_SERtm_rev [cytosol]
   Genes: Cre01.g041050.t1.1 or Cre07.g329050.t1.2

88. Sulfate:Na+ symporter, mitochondrial
   Sodium [cytosol] + Sulfate [cytosol] ⇌ Sodium [mitochondria] + Sulfate [mitochondria]

89. spermidine:proton antiporter (reversible), mitochondria
   H+ [mitochondria] + Spermidine [cytosol] + 4.2735 enzyme_SPMDtmr [cytosol] ⇌ H+ [cytosol] + Spermidine [mitochondria] + 4.2735 enzyme_SPMDtmr_rev [cytosol]
   Genes: Cre02.g095076.t1.1

90. Tetrahydrofolate uptake carrier, mitochondria
   H+ [cytosol] + 5,6,7,8-Tetrahydrofolate [cytosol] + 4.2735 enzyme_THFtm [cytosol] ⇌ H+ [mitochondria] + 5,6,7,8-Tetrahydrofolate [mitochondria] + 4.2735 enzyme_THFtm_rev [cytosol]
   Genes: Cre01.g007737.t1.1

91. Neutral amino acid transporter (thr-L), mitochondrial
   Sodium [cytosol] + L-Threonine [cytosol] + 4.2735 enzyme_THRNA1tm [cytosol] ⇌ Sodium [mitochondria] + L-Threonine [mitochondria] + 4.2735 enzyme_THRNA1tm_rev [cytosol]
   Genes: Cre02.g112000.t1.1

92. Amino acid transporter (thr-L), mitochondrial
   H+ [cytosol] + L-Threonine [cytosol] + 4.2735 enzyme_THRtm [cytosol] ⇌ H+ [mitochondria] + L-Threonine [mitochondria] + 4.2735 enzyme_THRtm_rev [cytosol]
   Genes: Cre01.g041050.t1.1 or Cre07.g329050.t1.2

93. Tyrosine permease, mitochondrial
   H+ [cytosol] + L-Tyrosine [cytosol] + 4.2735 enzyme_TYRtm [cytosol] ⇌ H+ [mitochondria] + L-Tyrosine [mitochondria] + 4.2735 enzyme_TYRtm_rev [cytosol]
   Genes: Cre13.g572200.t1.2

94. udp intracellular transport, mitochondria
   UDP [cytosol] ⇌ UDP [mitochondria]

95. Urate permease, mitochondrial
   H+ [cytosol] + Urate [cytosol] + 4.2735 enzyme_URATEtm [cytosol] ⇌ H+ [mitochondria] + Urate [mitochondria] + 4.2735 enzyme_URATEtm_rev [cytosol]
   Genes: Cre10.g433200.t1.2 or Cre10.g433250.t1.2 or Cre10.g442600.t1.2 or Cre10.g442800.t1.1

96. Urea active transporter, mitochondrial
   Sodium [cytosol] + Urea [cytosol] + 4.2735 enzyme_UREAtm [cytosol] ⇌ Sodium [mitochondria] + Urea [mitochondria] + 4.2735 enzyme_UREAtm_rev [cytosol]
   Genes: Cre17.g703800.t1.1 or Cre08.g360200.t1.2 or Cre08.g360250.t1.2

97. utp transport, mitochondria
   UTP [cytosol] ⇌ UTP [mitochondria]

98. Amino acid transporter (val-L), mitochondrial
   H+ [cytosol] + L-Valine [cytosol] + 4.2735 enzyme_VALtm [cytosol] ⇌ H+ [mitochondria] + L-Valine [mitochondria] + 4.2735 enzyme_VALtm_rev [cytosol]
   Genes: Cre01.g041050.t1.1 or Cre07.g329050.t1.2

99. Ascorbate transport, mitochondria
   Ascorbate [cytosol] ⇌ Ascorbate [mitochondria]

100. biotin transport, mitochondria
   Biotin [cytosol] ⇌ Biotin [mitochondria]

101. 5-Phospho-alpha-D-ribose 1-diphosphate transport, mitochondria
   5-Phospho-alpha-D-ribose 1-diphosphate [cytosol] ⇌ 5-Phospho-alpha-D-ribose 1-diphosphate [mitochondria]

102. Nicotinate D-ribonucleotide transport, mitochondria
   Nicotinate D-ribonucleotide [mitochondria] ⇌ Nicotinate D-ribonucleotide [cytosol]

103. (S)-ureidoglycolate transport, mitochondria
   (-)-Ureidoglycolate [cytosol] ⇌ (-)-Ureidoglycolate [mitochondria]

104. Thiamine diphosphate transport, mitochondria
   Thiamine diphosphate [cytosol] ⇌ Thiamine diphosphate [mitochondria]

105. Thiosulfate transport, mitochondria
   Thiosulfate [cytosol] ⇌ Thiosulfate [mitochondria]

106. 2-(2-Carboxy-4-methylthiazol-5-yl)ethyl phosphate transport, mitochondria
   2-(2-Carboxy-4-methylthiazol-5-yl)ethyl phosphate [cytosol] ⇌ 2-(2-Carboxy-4-methylthiazol-5-yl)ethyl phosphate [mitochondria]

107. Nicotinamide transport, mitochondria
   Nicotinamide [cytosol] ⇌ Nicotinamide [mitochondria]

108. sulfur transport, mitochondria
   Sulfur [cytosol] ⇌ Sulfur [mitochondria]

109. PAPS:PAP antiporter, mitochondria
   Adenosine 3',5'-bisphosphate [cytosol] + 3'-Phosphoadenylyl sulfate [mitochondria] + 4.2735 enzyme_PAPSPAPtm [cytosol] ⇌ Adenosine 3',5'-bisphosphate [mitochondria] + 3'-Phosphoadenylyl sulfate [cytosol] + 4.2735 enzyme_PAPSPAPtm_rev [cytosol]
   Genes: Cre06.g260100.t1.2

110. Dihydroxyacetone phosphate transport, mitochondria
   Dihydroxyacetone phosphate [cytosol] ⇌ Dihydroxyacetone phosphate [mitochondria]

111. cysteine transport, mitochondria
   L-Cysteine [cytosol] ⇌ L-Cysteine [mitochondria]

112. sulfite tranport, mitochondria
   HSO3- [cytosol] ⇌ HSO3- [mitochondria]

113. Gamma-aminobutyric acid permease, mitochondrial
   4-Aminobutanoate [cytosol] + H+ [cytosol] + 4.2735 enzyme_4ABUTtmi [cytosol] → 4-Aminobutanoate [mitochondria] + H+ [mitochondria] + 4.2735 enzyme_4ABUTtmi_rev [cytosol]
   Genes: Cre04.g226150.t1.1

114. efflux pump for O-acetylserine, mitochondria
   O-Acetyl-L-serine [mitochondria] + 4.2735 enzyme_ACSERtmi [cytosol] → O-Acetyl-L-serine [cytosol] + 4.2735 enzyme_ACSERtmi_rev [cytosol]
   Genes: Cre12.g507950.t1.1

115. ADP/ATP transporter, mitochondrial
   ADP [mitochondria] + ATP [cytosol] + 3 H+ [mitochondria] + 4.2735 enzyme_ATP_3h_tm [cytosol] → ADP [cytosol] + ATP [mitochondria] + 3 H+ [cytosol] + 4.2735 enzyme_ATP_3h_tm_rev [cytosol]
   Genes: Cre06.g307300.t1.1 or Cre09.g386650.t1.2 or Cre09.g394800.t1.1

116. formate transport out via proton symport, mitochondrial
   Formate [mitochondria] + H+ [mitochondria] + 4.2735 enzyme_FORtmi [cytosol] → Formate [cytosol] + H+ [cytosol] + 4.2735 enzyme_FORtmi_rev [cytosol]
   Genes: Cre01.g012050.t1.2 or Cre04.g217915.t1.1 or Cre07.g335600.t1.2

117. Vacuolar amino acid transporter (gln-L), mitochondrial
   L-Glutamine [cytosol] + H+ [cytosol] + 4.2735 enzyme_GLNtm [cytosol] → L-Glutamine [mitochondria] + H+ [mitochondria] + 4.2735 enzyme_GLNtm_rev [cytosol]
   Genes: Cre13.g572200.t1.2

118. hco3 transport, mitochondria
   H+ [cytosol] + Bicarbonate [cytosol] → H+ [mitochondria] + Bicarbonate [mitochondria]

119. Na+-translocating F-type ATPase, mitochondrial, EC 3.6.3.15, 3.6.3.7
   ATP [mitochondria] + H2O [mitochondria] + Sodium [mitochondria] + 4.2735 enzyme_NA1ATPasem [cytosol] → ADP [mitochondria] + H+ [mitochondria] + Sodium [cytosol] + Phosphate [mitochondria] + 4.2735 enzyme_NA1ATPasem_rev [cytosol]
   Genes: Cre17.g698000.t1.2 and (Cre10.g419050.t1.1 or Cre02.g116750.t1.1)

120. nadh transport, mitochondrial
   NADH [cytosol] → NADH [mitochondria]

121. putrecine:proton symporter (irreversible), mitochondria
   H+ [cytosol] + Putrescine [cytosol] + 4.2735 enzyme_PTRCtmi [cytosol] → H+ [mitochondria] + Putrescine [mitochondria] + 4.2735 enzyme_PTRCtmi_rev [cytosol]
   Genes: Cre06.g292350.t1.2

122. spermidine:proton symporter (irreversible), mitochondria
   H+ [cytosol] + Spermidine [cytosol] + 4.2735 enzyme_SPMDtmi [cytosol] → H+ [mitochondria] + Spermidine [mitochondria] + 4.2735 enzyme_SPMDtmi_rev [cytosol]
   Genes: Cre06.g292350.t1.2

123. Thiosulfate porter, mitochondria, EC 3.6.3.25
   ATP [cytosol] + H2O [cytosol] + Thiosulfate [cytosol] + 4.2735 enzyme_TSULtm [cytosol] → ADP [cytosol] + H+ [cytosol] + Phosphate [cytosol] + Thiosulfate [mitochondria] + 4.2735 enzyme_TSULtm_rev [cytosol]
   Genes: Cre06.g257000.t1.2 and (Cre07.g348600.t1.1 or Cre06.g273750.t1.1 or Cre14.g616900.t1.2)

124. L-Galactono-1,4-lactone transport, mitochondrial
   L-Galactono-1,4-lactone [cytosol] + H+ [cytosol] → L-Galactono-1,4-lactone [mitochondria] + H+ [mitochondria]

125. arginine transport, mitochondria
   L-Arginine [cytosol] ⇌ L-Arginine [mitochondria]

126. mitochondrial basic amino acid transporter, orn for arg-L
   L-Arginine [mitochondria] + L-Ornithine [cytosol] + 4.2735 enzyme_ORNtm [cytosol] ⇌ L-Arginine [cytosol] + L-Ornithine [mitochondria] + 4.2735 enzyme_ORNtm_rev [cytosol]
   Genes: Cre17.g747797.t1.1

127. Glutamate:Na+ symporter, mitochondrial
   L-Glutamate [cytosol] + Sodium [cytosol] + 4.2735 enzyme_GLUNA1tm [cytosol] ⇌ L-Glutamate [mitochondria] + Sodium [mitochondria] + 4.2735 enzyme_GLUNA1tm_rev [cytosol]
   Genes: Cre10.g456400.t1.1

128. Amino acid transporter (glu-L), mitochondrial
   L-Glutamate [cytosol] + H+ [cytosol] + 4.2735 enzyme_GLUtm [cytosol] ⇌ L-Glutamate [mitochondria] + H+ [mitochondria] + 4.2735 enzyme_GLUtm_rev [cytosol]
   Genes: Cre06.g264450.t1.2

129. Glutamate:gamma-aminobutyrate antiporter, mitochondrial irreversible
   4-Aminobutanoate [cytosol] + L-Glutamate [mitochondria] + 4.2735 enzyme_GLU4ABUTtmi [cytosol] → 4-Aminobutanoate [mitochondria] + L-Glutamate [cytosol] + 4.2735 enzyme_GLU4ABUTtmi_rev [cytosol]
   Genes: Cre06.g292350.t1.2